output_orthofinder_from_IAI1 (PaulineGHG/aucomana): genome-scale metabolic model of an organism or community that the file does not name (continued)
- beta-1,4-D-mannosyl-N-acetyl-D-glucosamine degradation: 2, 2
- 1,5-anhydrofructose degradation: 2, 2
- D-mannose degradation I: 2, 32
- formate assimilation into 5,10-methylenetetrahydrofolate: 2, 1
- reductive acetyl coenzyme A pathway I (homoacetogenic bacteria): 2, 1
- conversion of succinate to propanoate: 2, 2
- peptidoglycan biosynthesis I (meso-diaminopimelate containing): 2, 2
- NAD phosphorylation and dephosphorylation: 2, 3
- NAD phosphorylation and transhydrogenation: 2, 3
- aerobic respiration I (cytochrome c): 2, 11
- NADH to cytochrome bd oxidase electron transfer I: 2, 12
- NAD salvage pathway III (to nicotinamide riboside): 2, 2
- nitrate reduction V (assimilatory): 2, 11
- hydroxymethylpyrimidine salvage: 2, 2
- L-citrulline degradation: 2, 6
- PWY-8187: 2, 2
- oxalate degradation II: 2, 2
- CO2 fixation into oxaloacetate (anaplerotic): 2, 3
- chitin biosynthesis: 2, 2
- L-cysteine biosynthesis IX (Trichomonas vaginalis): 2, 2
- phosphatidylglycerol biosynthesis II (non-plastidic): 2, 3
- phosphatidylglycerol biosynthesis I (plastidic): 2, 3
- cardiolipin biosynthesis II: 2, 3
- cardiolipin biosynthesis III: 2, 3
- L-phenylalanine degradation II (anaerobic): 2, 3
- phosphatidylethanolamine biosynthesis I: 2, 2
- starch degradation V: 2, 2
- phosphatidylcholine acyl editing: 2, 2
- L-phenylalanine biosynthesis III (cytosolic, plants): 2, 2
- pyruvate fermentation to acetate V: 2, 4
- ethylene biosynthesis III (microbes): 2, 4
- cyanate degradation: 2, 3
- hydrogen to fumarate electron transfer: 2, 8
- glycerol-3-phosphate to fumarate electron transfer: 2, 7
- canavanine biosynthesis: 2, 2
- 4-chloronitrobenzene degradation: 2, 2
- L-phenylalanine degradation III: 2, 6
- 8-oxo-(d)GTP detoxification I: 2, 1
- pyruvate to cytochrome bd oxidase electron transfer: 2, 6
- tRNA methylation (yeast): 2, 2
- two-component alkanesulfonate monooxygenase: 2, 4
- thiamine diphosphate biosynthesis II (Bacillus): 2, 2
- thiamine diphosphate biosynthesis I (E. coli): 2, 2
- chitin degradation II (Vibrio): 2, 1
- 8-oxo-(d)GTP detoxification II: 2, 1
- lipoate salvage II: 2, 1
- diacylglycerol and triacylglycerol biosynthesis: 2, 2
- L-proline degradation I: 2, 1
- phospholipid remodeling (phosphatidylethanolamine, yeast): 2, 4
- [2Fe-2S] iron-sulfur cluster biosynthesis: 2, 1
- hypoglycin biosynthesis: 2, 4
- nitrate reduction IX (dissimilatory): 2, 12
- dissimilatory sulfate reduction I (to hydrogen sufide)): 2, 3
- L-cysteine biosynthesis VII (from S-sulfo-L-cysteine): 2, 2
- adeninyl adenosylcobamide biosynthesis from adenosylcobinamide-GDP: 2, 2
- benzimidazolyl adenosylcobamide biosynthesis from adenosylcobinamide-GDP: 2, 2
- 5-methylbenzimidazolyl adenosylcobamide biosynthesis from adenosylcobinamide-GDP: 2, 2
- 2-methyladeninyl adenosylcobamide biosynthesis from adenosylcobinamide-GDP: 2, 2
- ophthalmate biosynthesis: 2, 3
- bryostatin biosynthesis: 2, 1
- pederin biosynthesis: 2, 1
- anandamide biosynthesis I: 2, 3
- bis(guanylyl molybdopterin) cofactor sulfurylation: 2, 1
- arsenate detoxification I: 2, 2
- formaldehyde oxidation II (glutathione-dependent): 2, 3
- long chain fatty acid ester synthesis (engineered): 2, 2
- pyruvate fermentation to acetate VIII: 2, 2
- phytate degradation I: 2, 2
- trehalose biosynthesis II: 2, 2
- sucrose degradation V (sucrose alpha-glucosidase): 2, 3
- lipoate salvage I: 2, 1
- cob(II)yrinate a,c-diamide biosynthesis I (early cobalt insertion): 2, 2
- siroheme biosynthesis: 2, 2
- factor 430 biosynthesis: 2, 2
- cob(II)yrinate a,c-diamide biosynthesis II (late cobalt incorporation): 2, 2
- uracil degradation III: 2, 2
- di-trans,poly-cis-undecaprenyl phosphate biosynthesis: 2, 5
- spermine and spermidine degradation I: 2, 1
- queuosine biosynthesis III (queuosine salvage): 2, 2
- polymyxin resistance: 2, 2
- lipoate biosynthesis and incorporation II: 2, 2
- hydrogen to trimethylamine N-oxide electron transfer: 2, 6
- succinate to cytochrome bd oxidase electron transfer: 2, 9
- oleate beta-oxidation (thioesterase-dependent, yeast): 2, 4
- methylphosphonate degradation I: 2, 8
- indole-3-acetate biosynthesis II: 2, 3
- spermidine biosynthesis I: 2, 2
- assimilatory sulfate reduction III: 2, 4
- thiamine salvage I: 2, 2
- trehalose biosynthesis I: 2, 2
- UDP-N-acetyl-alpha-D-mannosaminouronate biosynthesis: 2, 2
- xanthine and xanthosine salvage: 2, 2
- D-xylose degradation I: 2, 2
- L-carnitine degradation III: 1, 1
- L-malate degradation II: 1, 1
- phosphatidate biosynthesis (yeast): 1, 1
- anthranilate degradation I (aerobic): 1, 1
- 2-nitrobenzoate degradation II: 1, 1
- NADPH to cytochrome c oxidase via plastocyanin: 1, 1
- formate oxidation to CO2: 1, 3
- tetrahydropteridine recycling: 1, 2
- fructose degradation: 1, 1
- cyclopropane fatty acid (CFA) biosynthesis: 1, 1
- tRNA splicing I: 1, 1
- NAD biosynthesis III (from nicotinamide): 1, 1
- NAD salvage pathway IV (from nicotinamide riboside): 1, 1
- malonate decarboxylase activation: 1, 1
- quinate degradation I: 1, 1
- quinate degradation II: 1, 1
- gallate biosynthesis: 1, 1
- vancomycin resistance II: 1, 1
- 2,2'-dihydroxybiphenyl degradation: 1, 1
- 2,3-dihydroxybenzoate degradation: 1, 1
- catechol degradation to 2-hydroxypentadienoate II: 1, 1
- 4-amino-3-hydroxybenzoate degradation: 1, 1
- 2-nitrobenzoate degradation I: 1, 1
- 3-chlorocatechol degradation III (meta pathway): 1, 1
- 2-aminophenol degradation: 1, 1
- protocatechuate degradation III (para-cleavage pathway): 1, 1
- orthanilate degradation: 1, 1
- 2-amino-3-carboxymuconate semialdehyde degradation to 2-hydroxypentadienoate: 1, 1
- 8-amino-7-oxononanoate biosynthesis III: 1, 2
- sulfoacetaldehyde degradation IV: 1, 3
- triethylamine degradation: 1, 3
- 2-aminoethylphosphonate degradation I: 1, 3
- pyruvate fermentation to acetate III: 1, 1
- acetate and ATP formation from acetyl-CoA II: 1, 1
- acetate conversion to acetyl-CoA: 1, 1
- cis-genanyl-CoA degradation: 1, 1
- glycine degradation (Stickland reaction): 1, 3
- pyruvate fermentation to (R)-acetoin II: 1, 6
- pyruvate fermentation to (R)-acetoin I: 1, 6
- polyhydroxybutanoate biosynthesis: 1, 4
- pyruvate fermentation to acetone: 1, 4
- isopropanol biosynthesis (engineered): 1, 4
- acetoacetate degradation (to acetyl CoA): 1, 4
- fatty acid biosynthesis initiation (type I): 1, 3
- jadomycin biosynthesis: 1, 3
- phosphate acquisition: 1, 1
- N-acetylneuraminate and N-acetylmannosamine degradation II: 1, 1
- 4-aminobenzoate biosynthesis II: 1, 1
- L-alanine degradation I: 1, 2
- PWY-8072: 1, 2
- ansatrienin biosynthesis: 1, 2
- acetaldehyde biosynthesis I: 1, 5
- melibiose degradation: 1, 1
- putrescine degradation IV: 1, 1
- putrescine degradation V: 1, 1
- putrescine degradation I: 1, 1
- adenosine nucleotides degradation III: 1, 1
- 4-hydroxy-2(1H)-quinolone biosynthesis: 1, 2
- acridone alkaloid biosynthesis: 1, 2
- L-arginine degradation IV (arginine decarboxylase/agmatine deiminase pathway): 1, 2
- arginine dependent acid resistance: 1, 2
- putrescine biosynthesis II: 1, 2
- L-asparagine biosynthesis II: 1, 2
- L-asparagine biosynthesis I: 1, 1
- L-aspartate biosynthesis: 1, 1
- L-aspartate degradation I: 1, 1
- L-asparagine degradation I: 1, 2
- beta-alanine biosynthesis III: 1, 1
- ATP biosynthesis: 1, 10
- glycine betaine biosynthesis III (plants): 1, 1
- choline degradation IV: 1, 1
- glycine betaine biosynthesis II (Gram-positive bacteria): 1, 1
- lactose degradation III: 1, 1
- L-isoleucine degradation I: 1, 1
- PWY-8184: 1, 1
- L-isoleucine degradation II: 1, 1
- anteiso-branched-chain fatty acid biosynthesis: 1, 1
- L-leucine degradation IV (Stickland reaction): 1, 1
- odd iso-branched-chain fatty acid biosynthesis: 1, 1
- L-leucine degradation III: 1, 1
- L-leucine degradation V (oxidative Stickland reaction): 1, 1
- L-valine degradation III (oxidative Stickland reaction): 1, 1
- L-valine degradation II: 1, 1
- L-valine degradation I: 1, 1
- even iso-branched-chain fatty acid biosynthesis: 1, 1
- methanol oxidation to formaldehyde IV: 1, 2
- bacilysin biosynthesis: 1, 2
- L-phenylalanine biosynthesis II: 1, 2
- salinosporamide A biosynthesis: 1, 2
- L-tyrosine biosynthesis II: 1, 2
- L-tyrosine biosynthesis III: 1, 2
- cobalamin salvage (eukaryotic): 1, 1
- UTP and CTP dephosphorylation II: 1, 1
- starch degradation IV: 1, 1
- pyrimidine nucleobases salvage II: 1, 1
- D-arabinose degradation II: 1, 1
- alginate degradation: 1, 1
- phosphatidate metabolism, as a signaling molecule: 1, 1
- NADH to dimethyl sulfoxide electron transfer: 1, 3
- PWY-8274: 1, 2
- L-alanine degradation II (to D-lactate): 1, 2
- PWY-8188: 1, 2
- demethylmenaquinol-8 biosynthesis I: 1, 1
- fatty acid beta-oxidation III (unsaturated, odd number): 1, 3
- colibactin biosynthesis: 1, 2
- shinorine biosynthesis: 1, 2
- methyl phomopsenoate biosynthesis: 1, 1
- sucrose degradation VII (sucrose 3-dehydrogenase): 1, 1
- D-sorbitol degradation I: 1, 1
- nicotine degradation I (pyridine pathway): 1, 2
- 4-aminobutanoate degradation II: 1, 2
- 4-aminobutanoate degradation V: 1, 2
- D-galactarate degradation II: 1, 1
- 2-O-alpha-mannosyl-D-glycerate degradation: 1, 2
- D-glucarate degradation II: 1, 2
- trehalose degradation IV: 1, 1
- L-idonate degradation: 1, 1
- D-gluconate degradation: 1, 1
- sorbitol biosynthesis II: 1, 1
- chitin degradation I (archaea): 1, 1
- L-glutamine degradation II: 1, 2
- glutaminyl-tRNAgln biosynthesis via transamidation: 1, 10
- L-asparagine biosynthesis III (tRNA-dependent): 1, 10
- L-glutamine degradation I: 1, 10
- ammonia assimilation cycle I: 1, 1
- ammonia assimilation cycle II: 1, 1
- L-glutamine biosynthesis I: 1, 1
- ergothioneine biosynthesis I (bacteria): 1, 2
- homoglutathione biosynthesis: 1, 2
- L-glutamate degradation IX (via 4-aminobutanoate): 1, 2
- L-glutamate biosynthesis III: 1, 3
- glycerol degradation V: 1, 1
- glycerol degradation II: 1, 1
- ethylene glycol degradation: 1, 1
- glycolate and glyoxylate degradation III: 1, 2
- glycine betaine degradation II (mammalian): 1, 1
- glycine biosynthesis I: 1, 1
- ipsdienol biosynthesis: 1, 1
- linalool biosynthesis I: 1, 1
- geranyl diphosphate biosynthesis: 1, 1
- (3R)-linalool biosynthesis: 1, 1
- (3S)-linalool biosynthesis: 1, 1
- viridicatumtoxin biosynthesis: 1, 1
- glutathionylspermidine biosynthesis: 1, 1
- preQ0 biosynthesis: 1, 1
- tetrahydromonapterin biosynthesis: 1, 1
- L-arginine degradation X (arginine monooxygenase pathway): 1, 2
- guanine and guanosine salvage III: 1, 1
- guanine and guanosine salvage II: 1, 2
- 6-hydroxymethyl-dihydropterin diphosphate biosynthesis V (Pyrococcus): 1, 1
- heme a biosynthesis: 1, 1
- acyl carrier protein activation: 1, 2
- L-methionine salvage from L-homocysteine: 1, 1
- hydrogen production VI: 1, 6
- hydrogen production III: 1, 6
- L-glutamate degradation VII (to butanoate): 1, 6
- hydrogen production VIII: 1, 6
- L-serine biosynthesis II: 1, 1
- salicylate biosynthesis I: 1, 2
- Kdo transfer to lipid IVA I: 1, 1
- Kdo transfer to lipid IVA II: 1, 1
- 2-deoxy-D-glucose 6-phosphate degradation: 1, 1
- lactose degradation II: 1, 2
- L-rhamnose degradation II: 1, 2
- L-lactaldehyde degradation (aerobic): 1, 2
- L-lactaldehyde degradation (anaerobic): 1, 1
- hydrogen sulfide biosynthesis II (mammalian): 1, 1
- desferrioxamine B biosynthesis: 1, 2
- lupanine biosynthesis: 1, 2
- aminopropylcadaverine biosynthesis: 1, 2
- bisucaberin biosynthesis: 1, 2
- L-lysine degradation X: 1, 2
- L-lysine degradation I: 1, 2
- desferrioxamine E biosynthesis: 1, 2
- PWY0-1601: 1, 2
- fatty acid biosynthesis (plant mitochondria): 1, 1
- mupirocin biosynthesis: 1, 1
- D-xylose degradation IV: 1, 2
- L-arabinose degradation IV: 1, 2
- mannitol degradation I: 1, 1
- mannitol degradation II: 1, 1
- PWY3O-1743: 1, 1
- mannitol biosynthesis: 1, 1
- L-cysteine degradation III: 1, 1
- L-histidine degradation III: 1, 1
- propanoyl CoA degradation I: 1, 1
- S-methyl-5'-thioadenosine degradation IV: 1, 1
- S-methyl-5'-thioadenosine degradation I: 1, 1
- myo-inositol biosynthesis: 1, 2
- (Kdo)2-lipid A biosynthesis I: 1, 1
- N-acetylglucosamine degradation II: 1, 1
- PWY-8148: 1, 1
- mitochondrial NADPH production (yeast): 1, 1
- NADH to cytochrome bo oxidase electron transfer I: 1, 7
- Fe(II) oxidation: 1, 7
- CMP-N-acetylneuraminate biosynthesis I (eukaryotes): 1, 1
- aldoxime degradation: 1, 1
- L-ornithine degradation II (Stickland reaction): 1, 1
- superpathway of ornithine degradation: 1, 1
- putrescine biosynthesis III: 1, 1
- syringate degradation: 1, 3
- protocatechuate degradation I (meta-cleavage pathway): 1, 3
- methylgallate degradation: 1, 3
- chloramphenicol biosynthesis: 1, 2
- superpathway of coenzyme A biosynthesis III (mammals): 1, 1
- phosphopantothenate biosynthesis II: 1, 1
- Methanobacterium thermoautotrophicum biosynthetic metabolism: 1, 1
- sucrose biosynthesis III: 1, 1
- D-sorbitol biosynthesis I: 1, 1
- phenylethanol degradation: 1, 1
- phenylethylamine degradation II: 1, 1
- styrene degradation: 1, 1
- sulfoacetaldehyde degradation I: 1, 3
- sulfolactate degradation II: 1, 3
- superpathway of phospholipid biosynthesis II (plants): 1, 1
- CDP-6-deoxy-D-gulose biosynthesis: 1, 1
- streptomycin biosynthesis: 1, 1
- phospholipases: 1, 1
- 3-dimethylallyl-4-hydroxybenzoate biosynthesis: 1, 1
- beta-alanine biosynthesis II: 1, 1
- (S)-propane-1,2-diol degradation: 1, 3
- PRPP biosynthesis: 1, 1
- 4-amino-2-methyl-5-diphosphomethylpyrimidine biosynthesis: 1, 1
- L-arginine degradation VI (arginase 2 pathway): 1, 1
- L-proline biosynthesis III: 1, 1
- superpathway of glycolysis, pyruvate dehydrogenase, TCA, and glyoxylate bypass: 1, 2
- reductive monocarboxylic acid cycle: 1, 3
- dimethylsulfoniopropanoate biosynthesis III (algae and phytoplankton): 1, 1
- L-homomethionine biosynthesis: 1, 1
- acrylonitrile degradation I: 1, 2
- NADH to fumarate electron transfer: 1, 4
- roseoflavin biosynthesis: 1, 1
- ribose phosphorylation: 1, 1
- putrescine degradation III: 1, 1
- L-phenylalanine degradation VI (Stickland reaction): 1, 2
- phenylacetate degradation II (anaerobic): 1, 1
- penicillin G and penicillin V biosynthesis: 1, 1
- L-glutamate degradation XI (reductive Stickland reaction): 1, 1
- D-myo-inositol (1,4,5)-trisphosphate degradation: 1, 2
- benzoate biosynthesis I (CoA-dependent, beta-oxidative): 1, 1
- salicortin biosynthesis: 1, 1
- 8-amino-7-oxononanoate biosynthesis II: 1, 2
- 8-amino-7-oxononanoate biosynthesis IV: 1, 2
- pyruvate to cytochrome bo oxidase electron transfer: 1, 1
- coenzyme M biosynthesis II: 1, 1
- (R)-cysteate degradation: 1, 1
- sulfolactate degradation III: 1, 1
- acetan biosynthesis: 1, 1
- colanic acid (Escherichia coli K12) biosynthesis: 1, 1
- xanthan biosynthesis: 1, 1
- hydrogen production V: 1, 6
- starch degradation II: 1, 1
- thiamine diphosphate biosynthesis III (Staphylococcus): 1, 1
- chitin degradation III (Serratia): 1, 1
- selenate reduction: 1, 2
- 4-hydroxyacetophenone degradation: 1, 1
- heptadecane biosynthesis: 1, 1
- L-phenylalanine degradation V: 1, 2
- tunicamycin biosynthesis: 1, 2
- L-arginine degradation I (arginase pathway): 1, 1
- ethylene biosynthesis II (microbes): 1, 1
- baicalein degradation (hydrogen peroxide detoxification): 1, 1
- 7-(3-amino-3-carboxypropyl)-wyosine biosynthesis: 1, 1
- methylwyosine biosynthesis: 1, 1
- (5R)-carbapenem carboxylate biosynthesis: 1, 1
- L-serine degradation: 1, 3
- L-cysteine degradation II: 1, 1
- cyclic electron flow: 1, 1
- Rapoport-Luebering glycolytic shunt: 1, 2
- L-tryptophan degradation II (via pyruvate): 1, 1
- D-serine degradation: 1, 1
- glycerol-3-phosphate to hydrogen peroxide electron transport: 1, 3
- D-arginine degradation: 1, 1
- starch degradation I: 1, 2
- ursodeoxycholate biosynthesis (bacteria): 1, 1
- 5-hexynoate biosynthesis: 1, 1
- L-cysteine biosynthesis II (tRNA-dependent): 1, 1
- phylloquinol biosynthesis: 1, 1
- echinomycin and triostin A biosynthesis: 1, 1
- matairesinol biosynthesis: 1, 1
- sesamin biosynthesis: 1, 1
- justicidin B biosynthesis: 1, 1
- superpathway of thiosulfate metabolism (Desulfovibrio sulfodismutans): 1, 1
- sulfur oxidation IV (intracellular sulfur): 1, 1
- superpathway of tetrathionate reduction (Salmonella typhimurium): 1, 1
- Arg/N-end rule pathway (eukaryotic): 1, 1
- protein S-nitrosylation and denitrosylation: 1, 1
- dimethyl sulfide degradation II (oxidation): 1, 1
- lupulone and humulone biosynthesis: 1, 1
- colupulone and cohumulone biosynthesis: 1, 1
- adlupulone and adhumulone biosynthesis: 1, 1
- sulfide oxidation IV (metazoa): 1, 2
- 5-hydroxybenzimidazolyl adenosylcobamide biosynthesis from adenosylcobinamide-GDP: 1, 1
- 5-methoxybenzimidazolyl adenosylcobamide biosynthesis from adenosylcobinamide-GDP: 1, 1
- 5-methoxy-6-methylbenzimidazolyl adenosylcobamide biosynthesis from adenosylcobinamide-GDP: 1, 1
- petrobactin biosynthesis: 1, 2
- periplasmic disulfide bond formation: 1, 1
- cellulose degradation II (fungi): 1, 1
- D-gulosides conversion to D-glucosides: 1, 8
- toluene degradation II (aerobic) (via 4-methylcatechol): 1, 1
- pectin degradation I: 1, 1
- 9-decynoate biosynthesis: 1, 1
- cytidylyl molybdenum cofactor sulfurylation: 1, 1
- cyanophycin metabolism: 1, 1
- acrylate degradation II: 1, 1
- Kdo transfer to lipid IVA (P. gingivalis): 1, 1
- xanthommatin biosynthesis: 1, 1
- acetoin degradation: 1, 2
- 3-oxoadipate degradation: 1, 2
- trehalose biosynthesis V: 1, 1
- acetaldehyde biosynthesis II: 1, 1
- beta-alanine biosynthesis I: 1, 1
- beta-alanine biosynthesis IV: 1, 1
- gamma-glutamyl cycle: 1, 1
- sterculate biosynthesis: 1, 1
- L-histidine degradation V: 1, 1
- glycogen biosynthesis II (from UDP-D-Glucose): 1, 1
- 2-oxoisovalerate decarboxylation to isobutanoyl-CoA: 1, 1
- long-chain fatty acid activation: 1, 1
- wax esters biosynthesis II: 1, 1
- alkane biosynthesis II: 1, 1
- oleate beta-oxidation (isomerase-dependent, yeast): 1, 2
- bis(tungstenpterin) cofactor biosynthesis: 1, 1
- aromatic biogenic amine degradation (bacteria): 1, 1
- betanidin degradation: 1, 1
- methylglyoxal degradation VI: 1, 1
- 4-nitrotoluene degradation II: 1, 1
- PWY-8120: 1, 1
- octaprenyl diphosphate biosynthesis: 1, 1
- ubiquinol-7 biosynthesis (prokaryotic): 1, 1
- ubiquinol-10 biosynthesis (prokaryotic): 1, 1
- plastoquinol-9 biosynthesis II: 1, 1
- ubiquinol-9 biosynthesis (prokaryotic): 1, 1
- dibenzothiophene desulfurization: 1, 3
- stearate biosynthesis I (animals and fungi): 1, 1
- ceramide and sphingolipid recycling and degradation (yeast): 1, 1
- sphingosine and sphingosine-1-phosphate metabolism: 1, 1
- linoleate biosynthesis II (animals): 1, 1
- oleate biosynthesis I (plants): 1, 1
- dimethylsulfoniopropanoate biosynthesis I (Wollastonia): 1, 1
- dimethylsulfoniopropanoate biosynthesis II (Spartina): 1, 1
- arsenic detoxification (plants): 1, 1
- arsenic detoxification (yeast): 1, 1
- arsenate detoxification III: 1, 1
- DIBOA-glucoside biosynthesis: 1, 2
- guanylyl molybdenum cofactor biosynthesis: 1, 2
- taurine degradation IV: 1, 1
- tRNA-uridine 2-thiolation (yeast mitochondria): 1, 1
- tRNA-uridine 2-thiolation (thermophilic bacteria): 1, 1
- tRNA-uridine 2-thiolation (cytoplasmic): 1, 1
- L-alanine biosynthesis III: 1, 1
- tRNA-uridine 2-thiolation (mammalian mitochondria): 1, 1
- methanol oxidation to carbon dioxide: 1, 2
- nitrate reduction VIII (dissimilatory): 1, 9
- hydrogen oxidation I (aerobic): 1, 2
- GDP-D-glycero-alpha-D-manno-heptose biosynthesis: 1, 1
- candicidin biosynthesis: 1, 3
- glycerol-3-phosphate to cytochrome bo oxidase electron transfer: 1, 4
- NADH to trimethylamine N-oxide electron transfer: 1, 2
- NADH to cytochrome bd oxidase electron transfer II: 1, 5
- pseudouridine degradation: 1, 11
- autoinducer AI-2 degradation: 1, 1
- cis-zeatin biosynthesis: 1, 1
- glucose degradation (oxidative): 1, 1
- alkylnitronates degradation: 1, 2
- 5'-deoxyadenosine degradation II: 1, 1
- methylphosphonate degradation II: 1, 7
- chitobiose degradation: 1, 5
- proline to cytochrome bo oxidase electron transfer: 1, 1
- glutathione-glutaredoxin redox reactions: 1, 3
- caffeine degradation III (bacteria, via demethylation): 1, 2
- theophylline degradation: 1, 2
- lipoate biosynthesis and incorporation III (Bacillus): 1, 1
- lipoate biosynthesis and incorporation I: 1, 1
- fructosyllysine and glucosyllysine metabolism: 1, 1
- actinorhodin biosynthesis: 1, 1
- succinate to chytochrome c oxidase via cytochrome c6: 1, 4
- succinate to plastoquinol oxidase: 1, 4
- succinate to cytochrome c oxidase via plastocyanin: 1, 4
- hypotaurine degradation: 1, 1
- leukotriene biosynthesis: 1, 1
- indole-3-acetate biosynthesis III (bacteria): 1, 2
- indole-3-acetate biosynthesis IV (bacteria): 1, 2
- 2'-deoxymugineic acid phytosiderophore biosynthesis: 1, 1
- S-adenosyl-L-methionine biosynthesis: 1, 1
- L-methionine degradation I (to L-homocysteine): 1, 1
- ethylene biosynthesis I (plants): 1, 1
- spermine biosynthesis: 1, 1
- sedoheptulose bisphosphate bypass: 1, 2
- D-cycloserine biosynthesis: 1, 1
- N-3-oxalyl-L-2,3-diaminopropanoate biosynthesis: 1, 1
- L-sorbose degradation: 1, 1
- D-sorbitol degradation II: 1, 1
- pyruvate fermentation to acetate VI: 1, 2
- succinate to cytochrome bo oxidase electron transfer: 1, 4
- aerobic respiration II (cytochrome c) (yeast): 1, 4
- N-methylpyrrolidone degradation: 1, 1
- 4-aminobutanoate degradation IV: 1, 1
- assimilatory sulfate reduction II: 1, 2
- sulfite oxidation III: 1, 2
- lactose and galactose degradation I: 1, 4
- thiamine diphosphate biosynthesis IV (eukaryotes): 1, 1
- acyl-CoA hydrolysis: 1, 3
- thioredoxin pathway: 1, 1
- thiosulfate disproportionation IV (rhodanese): 1, 2
- L-threonine degradation V: 1, 3
- aminopropanol phosphate biosynthesis II: 1, 1
- glycine biosynthesis IV: 1, 1
- trehalose biosynthesis III: 1, 1
- indole-3-acetate biosynthesis VI (bacteria): 1, 1
- L-tryptophan degradation IV (via indole-3-lactate): 1, 1
- L-tryptophan degradation XIII (Stickland reaction): 1, 1
- L-tryptophan degradation VIII (to tryptophol): 1, 1
- L-tyrosine degradation II: 1, 2
- L-tyrosine degradation I: 1, 2
- atromentin biosynthesis: 1, 2
- L-tyrosine degradation III: 1, 2
- 4-hydroxyphenylpyruvate biosynthesis: 1, 2
- L-tyrosine degradation V (Stickland reaction): 1, 2
- rosmarinic acid biosynthesis I: 1, 2
- (S)-reticuline biosynthesis I: 1, 2
- 4-hydroxybenzoate biosynthesis I (eukaryotes): 1, 2
- L-tyrosine degradation IV (to 4-methylphenol): 1, 2
- UDP-alpha-D-xylose biosynthesis: 1, 1
- Escherichia coli serotype O:85/Salmonella enterica serotype O:17 O antigen biosynthesis: 1, 1
- poly(ribitol phosphate) wall teichoic acid biosynthesis I (B. subtilis): 1, 1
- poly(3-O-beta-D-glucopyranosyl-N-acetylgalactosamine 1-phosphate) wall teichoic acid biosynthesis: 1, 1
- Escherichia coli serotype O:1B/Salmonella enterica serotype O:42 O antigen biosynthesis: 1, 1
- Salmonella enterica serotype O:54 O antigen biosynthesis: 1, 1
- poly(glycerol phosphate) wall teichoic acid biosynthesis: 1, 1
- poly(ribitol phosphate) wall teichoic acid biosynthesis II (S. aureus): 1, 1
- mycolyl-arabinogalactan-peptidoglycan complex biosynthesis: 1, 1
- UDP-alpha-D-galactose biosynthesis: 1, 1
- colanic acid building blocks biosynthesis: 1, 1
- superpathway of UDP-glucose-derived O-antigen building blocks biosynthesis: 1, 1
- UDP-alpha-D-glucuronate biosynthesis (from UDP-glucose): 1, 1
- teichuronic acid biosynthesis (B. subtilis 168): 1, 1
- pyrimidine nucleobases salvage I: 1, 1
- allantoin degradation to glyoxylate II: 1, 1
- allantoin degradation to glyoxylate III: 1, 1
- allantoin degradation to glyoxylate I: 1, 1
- heme b biosynthesis IV (Gram-positive bacteria): 1, 1
- D-arabitol degradation: 1, 1
- xylitol degradation: 1, 1